Valine, leucine and isoleucine degradation in Firmicutes bacterium CAG:94
Subsystem of 1262989.0 (lanl/friendlyNets), a genome-scale metabolic model of Firmicutes bacterium CAG:94. It holds 4 reactions and 1 gene.
The model file names no subsystems; reactions are grouped by the subsystem or pathway that their identifiers have in BiGG, VMH, KEGG or MetaCyc, so a group may be only a fragment of its pathway.

- Methacrylyl-CoA + H2O <-> (S)-3-Hydroxyisobutyryl-CoA in the cytosol. (S)-3-Hydroxyisobutyryl-CoA hydro-lyase (EC 4.2.1.17), encoded by CDD30507.1.
- 2-methyl-3-hydroxy-butyryl-CoA <-> Tiglyl-CoA + H2O in the cytosol. (2S,3S)-3-Hydroxy-2-methylbutanoyl-CoA hydro-liase (EC 4.2.1.17), encoded by CDD30507.1.
- L-Glutamate + 3MOP -> 2-Oxoglutarate + L-Isoleucine in the cytosol. L-Isoleucine:2-oxoglutarate aminotransferase (EC 2.6.1.42), no gene assigned.
- L-Glutamate + 3-Methyl-2-oxobutanoate -> 2-Oxoglutarate + L-Valine in the cytosol. L-Valine:2-oxoglutarate aminotransferase (EC 2.6.1.42, 2.6.1.6), no gene assigned.